Lactobacillus rhamnosus strain Lrh43 (Tjmoutinho/Lactobacillus): Nicotinate and nicotinamide metabolism
Organism: Lacticaseibacillus rhamnosus
10 reactions and 11 genes.
The model file names no subsystems; reactions are grouped by the subsystem or pathway that their identifiers have in BiGG, VMH, KEGG or MetaCyc, so a group may be only a fragment of its pathway.

1. N-Ribosylnicotinamide:orthophosphate ribosyltransferase, EC 2.4.2.1
   Phosphate + N-Ribosylnicotinamide ⇌ H+ + Nicotinamide + Ribose 1-phosphate  (cytosol)
   Genes: 47715_._175_._peg_._522

2. Nicotinamide amidohydrolase, EC 3.5.1.19, 3.5.1.4
   H2O + Nicotinamide → NH3 + Niacin  (cytosol)
   Genes: 47715_._175_._peg_._1557

3. Nicotinate D-ribonucleoside:orthophosphate ribosyltransferase, EC 2.4.2.1
   Phosphate + Nicotinate D-ribonucleoside ⇌ H+ + Niacin + Ribose 1-phosphate  (cytosol)
   Genes: 47715_._175_._peg_._522

4. Nicotinate D-ribonucleotide:diphosphate phosphoribosyltransferase, EC 2.4.2.11
   PPi + Nicotinate ribonucleotide ⇌ PRPP + Niacin  (cytosol)
   Genes: 47715_._175_._peg_._1558 or 47715_._175_._peg_._1683 or 47715_._175_._peg_._1828 or 47715_._175_._peg_._444

5. Nicotinate-nucleotide:pyrophosphate phosphoribosyltransferase (carboxylating), EC 2.4.2.19
   H+ + PRPP + Quinolinate → CO2 + PPi + Nicotinate ribonucleotide  (cytosol)
   Genes: 47715_._175_._peg_._1804

6. ATP:nicotinamide-nucleotide adenylyltransferase, EC 2.7.7.1, 2.7.7.18
   ATP + Nicotinate ribonucleotide ⇌ PPi + Deamido-NAD  (cytosol)
   Genes: 47715_._175_._peg_._258 or 47715_._175_._peg_._258

7. deamido-NAD+:ammonia ligase (AMP-forming), EC 6.3.1.5, 6.3.5.1
   ATP + NH3 + Deamido-NAD → NAD + PPi + AMP + 2 H+  (cytosol)
   Genes: 47715_._175_._peg_._553

8. ATP:N-ribosylnicotinamide 5'-phosphotransferase, EC 2.7.1.22
   ATP + N-Ribosylnicotinamide ⇌ ADP + H+ + Nicotinamide ribonucleotide  (cytosol)
   Genes: 47715_._175_._peg_._1467

9. ATP:nicotinamide-nucleotide adenylyltransferase, EC 2.7.7.1, 2.7.7.18
   ATP + Nicotinamide ribonucleotide ⇌ NAD + PPi  (cytosol)
   Genes: 47715_._175_._peg_._258

10. ATP:NAD+ 2'-phosphotransferase, EC 2.7.1.23
   ATP + NAD ⇌ NADP + ADP + H+  (cytosol)
   Genes: 47715_._175_._peg_._3181